One subsystem of AGORA2 Salmonella enterica subsp enterica serovar Newport str CVM 19447, a genome-scale metabolic model of Salmonella enterica subsp enterica serovar Newport str CVM 19447, version 2.01: 3 reactions and 1 gene.

- Glycodeoxycholic Acid + H2O → deoxycholic acid + Glycine + H+ in the periplasm. Glycodeoxycholate hydrolysis by bile salt hydrolase (EC 3.5.1.24), periplasmatic, no gene assigned.
- 3alpha,7alpha,12alpha,24-Tetrahydroxy-5beta-cholestanoyl-CoA + NAD+ ⇌ 3alpha,7alpha,12alpha-trihydroxy-24-oxo-5beta-cholestan-26-oyl-CoA(4-) + H+ + NADH in the cytosol. rxn03289, encoded by SEEN447_RS26670.
- H2O + Taurodeoxycholic acid → deoxycholic acid + Taurine in the periplasm. Taurodeoxycholate hydrolysis by bile salt hydrolase (EC 3.5.1.24), periplasmatic, no gene assigned.

Subsystem: Bile acid metabolism